M13_S155.asm1 (Gibbons-Lab/2023_cdiff_venturelli): Alanine and Aspartate Metabolism
Organism: an organism or community that the file does not name
5 reactions and 15 genes.
The model file names no subsystems; reactions are grouped by the subsystem or pathway that their identifiers have in BiGG, VMH, KEGG or MetaCyc, so a group may be only a fragment of its pathway.

reaction | equation | compartment | EC | gene rule | PMID
ALAR: Alanine racemase | L-Alanine ⇌ D-Alanine | cytosol | 5.1.1.1 | M13_S155_k141_100_70 or M13_S155_k141_103_52 or M13_S155_k141_43_238 or M13_S155_k141_71_48 or M13_S155_k141_7_212 or M13_S155_k141_84_70 | -
ASNN: L-asparaginase | L-Asparagine + H2O → L-Aspartate + Ammonium | cytosol | 3.5.1.1, 3.5.1.38, 3.5.5.4 | M13_S155_k141_100_44 or M13_S155_k141_7_208 or M13_S155_k141_97_40 | -
ASNS1: Asparagine synthase (glutamine-hydrolysing) | L-Aspartate + ATP + L-Glutamine + H2O → AMP + L-Asparagine + L-Glutamate + H+ + Diphosphate | cytosol | 6.3.5.4 | M13_S155_k141_100_44 or M13_S155_k141_7_208 or M13_S155_k141_97_40 | -
ASPTA: Aspartate transaminase | 2-Oxoglutarate + L-Aspartate ⇌ L-Glutamate + Oxaloacetate | cytosol | 2.6.1.1 | M13_S155_k141_105_168 or M13_S155_k141_134_180 or M13_S155_k141_134_40 or M13_S155_k141_136_3 or M13_S155_k141_43_230 | -
ASNS2: Asparagine synthetase | L-Aspartate + ATP + Ammonium → AMP + L-Asparagine + H+ + Diphosphate | cytosol | 6.3.1.1, 6.3.5.4 | M13_S155_k141_84_142 | -

Genes: M13_S155_k141_100_70, M13_S155_k141_103_52, M13_S155_k141_43_238, M13_S155_k141_71_48, M13_S155_k141_7_212, M13_S155_k141_84_70, M13_S155_k141_100_44, M13_S155_k141_7_208, M13_S155_k141_97_40, M13_S155_k141_84_142, M13_S155_k141_105_168, M13_S155_k141_134_180, M13_S155_k141_134_40, M13_S155_k141_136_3, M13_S155_k141_43_230